Organism: Homo sapiens
Category: Metabolite Pathway / Metabolic

Description:
A triglyceride (TG, triacylglycerol, TAG, or triacylglyceride) is an ester derived from glycerol and three fatty acids. Triglycerides are the main constituents of body fat in humans and other animals, as well as vegetable fat. They are also present in the blood to enable the bidirectional transference of adipose fat and blood glucose from the liver, and are a major component of human skin oils. (Wikipedia) De novo biosynthesis of triglycerides is also known as the phosphatidic acid pathway, and it is mainly associated with the liver and adipose tissue. All membrane-localized enzymes are coloured dark green in the image. First, dihydroxyacetone phosphate (or glycerone phosphate) from glycolysis is used by the cytosolic enzyme glycerol-3-phosphate dehydrogenase [NAD(+)] to synthesize sn-glycerol 3-phosphate. Second, the mitochondrial outer membrane enzyme glycerol-3-phosphate acyltransferase esterifies an acyl-group to the sn-1 position of sn-glycerol 3-phosphate to form 1-acyl-sn-glycerol 3-phosphate (lysophosphatidic acid or LPA). The next three steps are localized to the endoplasmic reticulum membrane. The enzyme 1-acyl-sn-glycerol-3-phosphate acyltransferase converts LPA into phosphatidic acid (1,2-diacyl-sn-glycerol 3-phosphate) by esterifying an acyl-group to the sn-2 position of the glycerol backbone. Next, magnesium-dependent phosphatidate phosphatase catalyzes the conversion of phosphatidic acid into diacylglycerol. Last, the enzyme diacylglycerol O-acyltransferase synthesizes triacylglycerol from diacylglycerol and a fatty acyl-CoA.

Proteins:
Glycerol-3-phosphate acyltransferase 1, mitochondrial (GPAM, Q9HCL2); Glycerol-3-phosphate dehydrogenase [NAD(+)], cytoplasmic (GPD1, P21695); 1-acyl-sn-glycerol-3-phosphate acyltransferase alpha (AGPAT1, Q99943); Diacylglycerol O-acyltransferase 1 (DGAT1, O75907); Phosphatidate phosphatase LPIN1 (LPIN1, Q14693)

Metabolites:
Coenzyme A; DG(10:0/10:0/0:0); Decanoyl-CoA; Dihydroxyacetone phosphate; Glycerol 3-phosphate; Hydrogen Ion; Isotridecanoyl-CoA; LPA(10:0/0:0); NAD; NADH; PA(10:0/10:0); Phosphate; TG(10:0/10:0/i-13:0); Water

Reactions and transport:
1. NADH + Dihydroxyacetone phosphate + Hydrogen Ion => NAD + Glycerol 3-phosphate; catalysed by Glycerol-3-phosphate dehydrogenase [NAD(+)], cytoplasmic (GPD1)
2. Decanoyl-CoA + Glycerol 3-phosphate => Coenzyme A + LPA(10:0/0:0); catalysed by Glycerol-3-phosphate acyltransferase 1, mitochondrial (GPAM)
3. LPA(10:0/0:0) + Decanoyl-CoA => Coenzyme A + PA(10:0/10:0); catalysed by 1-acyl-sn-glycerol-3-phosphate acyltransferase alpha (AGPAT1)
4. Water + PA(10:0/10:0) => DG(10:0/10:0/0:0) + Phosphate; catalysed by Phosphatidate phosphatase LPIN1 (LPIN1)
5. DG(10:0/10:0/0:0) + Isotridecanoyl-CoA => Coenzyme A + TG(10:0/10:0/i-13:0); catalysed by Diacylglycerol O-acyltransferase 1 (DGAT1)

Linked pathways:
Glycolysis via Dihydroxyacetone phosphate

References:
PMID 18238778, PMID 21873652, PMID 16214399, PMID 8944226, PMID 24549054, PMID 7772607, PMID 14702039, PMID 17974005

Pathway: De Novo Triacylglycerol Biosynthesis TG(10:0/10:0/i-13:0) (SMP0031707, PW032606)